Cell Envelope Biosynthesis, Lipid A Biosynthesis in Pseudomonas putida KT2440
Subsystem of m9-EX_glc_e:2.48-EX_glcn_e:2.48-EX_fru_e:0.44Context_Model (extrevaro/e-merlin), a genome-scale metabolic model of Pseudomonas putida KT2440. It holds 15 reactions and 14 genes.
The model file names no subsystems; reactions are grouped by the subsystem or pathway that their identifiers have in BiGG, VMH, KEGG or MetaCyc, so a group may be only a fragment of its pathway.

1. UDP N acetylglucosamine acyltransferase  hydroxydecanoyl (UAGAAT2_1)
   (R)-3-Hydroxydecanoyl-[acyl-carrier protein] + UDP-N-acetyl-D-glucosamine <-> Acyl carrier protein + UDP 3 O 3 hydroxydecanoyl N acetylglucosamine  (cytosol)
   Genes: PP_1603 and PP_1915

2. UDP 3 O acetylglucosamine deacetylase  hydroxydecanoil (UHGADA2_1)
   H2O + UDP 3 O 3 hydroxydecanoyl N acetylglucosamine -> Acetate + UDP 3 O 3 hydroxydecanoyl D glucosamine  (cytosol)
   Genes: PP_1343

3. UDP 3 O  3 hydroxymyristoyl glucosamine acyltransferase (U23GAAT2_1)
   (R)-3-Hydroxydodecanoyl-[acyl-carrier protein] + UDP 3 O 3 hydroxydecanoyl D glucosamine -> Acyl carrier protein + H+ + UDP 2 3 3 hydroxydode decanoyl glucosamine  (cytosol)
   Genes: PP_1601

4. Lipid A disaccaride synthase (LPADSS2_1)
   2 3 3 hydroxydode decanoyl beta D glucosaminyl 1 phosphate + UDP 2 3 3 hydroxydode decanoyl glucosamine -> H+ + Lipid A Disaccharide dode and decanoyl + UDP C9H11N2O12P2  (cytosol)
   Genes: PP_1604

5. Tetraacyldisaccharide 4 kinase (TDSK2)
   ATP C10H12N5O13P3 + Lipid A Disaccharide dode and decanoyl -> ADP C10H12N5O10P2 + H+ + Lipid IV A pseudomonas 2 3 2 3 Bis beta hydroxydeca dodecayl D glucosaminyl 1 6 beta D glucosamine 1 4 bisphosphate  (cytosol)
   Genes: PP_1900

6. Endotoxin Synthesis  lauroyl transferase kdo independent (EDTXS5_kt)
   Dodecanoyl-ACP (n-C12:0ACP) + Lipid IV A pseudomonas 2 3 2 3 Bis beta hydroxydeca dodecayl D glucosaminyl 1 6 beta D glucosamine 1 4 bisphosphate -> Acyl carrier protein + Lipid IV A with laurate  (cytosol)
   Genes: PP_0063 or PP_1735

7. Endotoxin Synthesis  myristoyl transferase  2  kdo independent (EDTXS6_kt)
   Dodecanoyl-ACP (n-C12:0ACP) + Lipid IV A with laurate -> Acyl carrier protein + Lipid A without kdo  (cytosol)
   Genes: PP_0063 or PP_1735

8. 3 deoxy D manno octulosonic acid transferase (MOAT_kt)
   CMP-3-deoxy-D-manno-octulosonate + Lipid IV A pseudomonas 2 3 2 3 Bis beta hydroxydeca dodecayl D glucosaminyl 1 6 beta D glucosamine 1 4 bisphosphate -> CMP C9H12N3O8P + H+ + KDO lipid IV A pseudomonas  (cytosol)
   Genes: PP_4928

9. 3 deoxy D manno octulosonic acid transferase (MOAT2_kt)
   CMP-3-deoxy-D-manno-octulosonate + KDO lipid IV A pseudomonas -> CMP C9H12N3O8P + H+ + KDO 2 lipid IV A pseudomonas  (cytosol)
   Genes: PP_4928

10. Endotoxin Synthesis  lauroyl transferase (EDTXS1_kt)
   Dodecanoyl-ACP (n-C12:0ACP) + KDO 2 lipid IV A pseudomonas -> Acyl carrier protein + KDO 2 lipid IV A kt with laurate  (cytosol)
   Genes: PP_0063 or PP_1735

11. Endotoxin Synthesis  myristoyl transferase (EDTXS2_kt)
   Dodecanoyl-ACP (n-C12:0ACP) + KDO 2 lipid IV A kt with laurate -> Acyl carrier protein + KDO 2 lipid A  (cytosol)
   Genes: PP_0063 or PP_1735

12. Kdo 2  hexa acyl lipid A hydroxylase (LIPAH)
   2 2-Oxoglutarate + KDO 2 lipid A + 2 O2 -> 2 CO2 + KDO 2 lipid A hydroxilated + 2 Succinate  (cytosol)
   Genes: PP_2423 or PP_4570

13. Heptosyltransferase I  LPS core synthesis (HEPT1_kt)
   ADP-L-glycero-D-manno-heptose + KDO 2 lipid A hydroxilated -> ADP C10H12N5O10P2 + H+ + Heptosyl kdo2 lipidA from pseudomonas  (cytosol)
   Genes: PP_0342

14. Heptosyltransferase II  LPS core synthesis (HEPT2_kt)
   ADP-L-glycero-D-manno-heptose + Heptosyl kdo2 lipidA from pseudomonas -> ADP C10H12N5O10P2 + H+ + Heptosyl heptosyl kdo2 lipidA from pseudomonas  (cytosol)
   Genes: PP_0341

15. UDP sugar hydrolase pseudomonas specific (USHD1)
   H2O + UDP 2 3 3 hydroxydode decanoyl glucosamine -> 2 H+ + 2 3 3 hydroxydode decanoyl beta D glucosaminyl 1 phosphate + UMP C9H11N2O9P  (cytosol)
   Genes: PP_2902